AGORA2 Staphylococcus aureus M1405: Heme synthesis
Organism: Staphylococcus aureus M1405
10 reactions and 10 genes.

1. glutamate-1-semialdehyde aminotransferase, EC 5.4.3.8
   L-Glutamate 1-semialdehyde <-> 5-Amino-4-oxopentanoate  (cytosol)
   Genes: WWQ_RS11850 or WWQ_RS12985

2. Porphobilinogen Synthase, EC 4.2.1.24
   2 5-Amino-4-oxopentanoate -> 2 H2O + H+ + Porphobilinogen  (cytosol)
   Genes: WWQ_RS11855

3. Hydroxymethylbilane Synthase, EC 2.5.1.61, 4.3.1.8
   H2O + 4 Porphobilinogen -> Hydroxymethylbilane + 4 Ammonium  (cytosol)
   Genes: WWQ_RS11865

4. Uroporphyrinogen-Iii Synthase, EC 4.2.1.75
   Hydroxymethylbilane -> H2O + Uroporphyrinogen III  (cytosol)
   Genes: WWQ_RS11860

5. Uroporphyrinogen Decarboxylase (Uroporphyrinogen Iii), EC 4.1.1.37
   4 H+ + Uroporphyrinogen III -> 4 CO2 + Coproporphyrinogen III  (cytosol)
   Genes: WWQ_RS12690

6. Coproporphyrinogen Oxidase (O2 Required), EC 1.3.3.3
   Coproporphyrinogen III + 2 H+ + O2 -> 2 CO2 + 2 H2O + Protoporphyrinogen IX  (cytosol)
   Genes: WWQ_RS11420

7. protoporphyrin hydrolase, EC 1.3.3.4
   3 O2 + 2 Protoporphyrinogen IX -> 6 H2O + 2 Protoporphyrin  (cytosol)
   Genes: WWQ_RS12680

8. Ferrochelatase, Cytosol
   Fe2+ + Protoporphyrin -> 2 H+ + Protoheme  (cytosol)
   Genes: WWQ_RS12685

9. Heme O synthase, EC 2.5.1.-
   Farnesyl diphosphate + H2O + Protoheme -> Heme O + Diphosphate  (cytosol)
   Genes: WWQ_RS09120

10. uroporphyrinogen decarboxylase (uroporphyrinogen I), EC 4.1.1.37
   UroporphyrinogenI + 4 H+ -> 4 CO2 + Coproporphyrinogen I  (cytosol)
   Genes: WWQ_RS12690

Genes: WWQ_RS11420, WWQ_RS12685, WWQ_RS11850, WWQ_RS12985, WWQ_RS09120, WWQ_RS11865, WWQ_RS11855, WWQ_RS12680, WWQ_RS11860, WWQ_RS12690